One subsystem of P3_G9 (Mvgnu/glyclact), a genome-scale metabolic model of an organism or community that the file does not name: 11 reactions and 13 genes.
The model file names no subsystems; reactions are grouped by the subsystem or pathway that their identifiers have in BiGG, VMH, KEGG or MetaCyc, so a group may be only a fragment of its pathway.

reaction | equation | compartment | EC | gene rule | PMID
Acetyl CoA C acyltransferase  decanoyl CoA | Acetyl-CoA + Decanoyl CoA <-> 3-Oxododecanoyl-CoA + CoA | cytosol | 2.3.1.16 | FAFGDGMC_01572 | -
Acetyl CoA C acyltransferase  dodecanoyl CoA | Acetyl-CoA + Dodecanoyl CoA n C120CoA <-> 3-Oxotetradecanoyl-CoA + CoA | cytosol | - | FAFGDGMC_01572 | -
Acyl CoA dehydrogenase  2 methylbutnoyl CoA | 2 2-Methylbutanoyl-CoA + O2 -> 2 Trans-2-Methylbut-2-enoyl-CoA + 2 H2O | cytosol | 1.3.99.2 | FAFGDGMC_00787 or FAFGDGMC_01573 | -
Acyl CoA dehydrogenase  decanoyl CoA | Decanoyl CoA + NAD+ <-> Trans-Dec-2-enoyl-CoA + H+ + NADH | cytosol | 1.3.99.3 | FAFGDGMC_00028 or FAFGDGMC_00031 | -
Acyl CoA dehydrogenase  dodecanoyl CoA | Dodecanoyl CoA n C120CoA + NAD+ <-> H+ + NADH + Trans Dodec 2 enoyl CoA | cytosol | - | FAFGDGMC_00028 or FAFGDGMC_00031 | -
3 hydroxyacyl CoA dehydratase  3 hydroxydodecanoyl CoA | (S)-3-Hydroxydodecanoyl-CoA <-> H2O + Trans Dodec 2 enoyl CoA | cytosol | 4.2.1.17, 4.2.1.74 | - | -
Acyl-CoA dehydrogenase (hexadecanoyl-CoA) | NAD+ + Palmitoyl-CoA (n-C16:0CoA) <-> H+ + Trans-Hexadec-2-enoyl-CoA + NADH | cytosol | - | FAFGDGMC_00028 or FAFGDGMC_00031 | -
3 hydroxyacyl CoA dehydrogenase  acetoacetyl CoA | Acetoacetyl-CoA + H+ + NADH <-> S 3 Hydroxybutyryl CoA + NAD+ | cytosol | 1.1.1.35 | FAFGDGMC_00029 or FAFGDGMC_01571 | -
3 hydroxyacyl CoA dehydratase  3 hydroxybutanoyl CoA | S 3 Hydroxybutyryl CoA <-> Crotonoyl-CoA + H2O | cytosol | 4.2.1.150, 4.2.1.17, 4.2.1.55 | - | -
3 hydroxyacyl CoA dehydrogenase | 3-Hydroxy-2-methylpropanoate + NAD+ -> H+ + S Methylmalonate semialdehyde + NADH | cytosol | - | FAFGDGMC_01571 | -
B-ketoacyl synthetase (n-C14:0) | Acetyl-CoA + 17 H+ + 6 Malonyl CoA + 12 NADPH -> 6 CO2 + 7 CoA + 5 H2O + 12 NADP+ + Tetradecanoate (n-C14:0) | cytosol | 2.3.1.41 | (FAFGDGMC_02448 and FAFGDGMC_02449 and FAFGDGMC_02450 and FAFGDGMC_02452) or (FAFGDGMC_01015 and FAFGDGMC_02449 and FAFGDGMC_02450 and FAFGDGMC_02452 and FAFGDGMC_03402) | -

Subsystem: Lipids